One subsystem of Path2Models BMID000000141888, a genome-scale metabolic model of Acidimicrobium ferrooxidans (strain DSM 10331 / JCM 15462 / NBRC 103882 / ICP): 2 reactions and 1 gene.
The model assigns no subsystems; reactions are grouped by the KEGG pathway of their KEGG reaction, so a group may be only a fragment of its pathway. Arrows are two-way because the pipeline did not curate directions.

1. 3alpha,7alpha-dihydroxy-5beta-cholestanoyl-CoA 25-epimerase, EC 5.1.99.4
   (25R)-3alpha,7alpha-dihydroxy-5beta-cholestan-26-oyl-CoA(4-) <-> (25S)-3α,7α-dihydroxy-5β-cholestanoyl-CoA  (intracellular)
   Genes: Afer_0603
   KEGG R08739

2. 3alpha,7alpha,12alpha-trihydroxy-5beta-cholestan-26-oyl-CoA 25-epimerase, EC 5.1.99.4
   (25R)-3alpha,7alpha,12alpha-trihydroxy-5beta-cholestan-26-oyl-CoA(4-) <-> (25S)-3α,7α,12α-trihydroxy-5β-cholestanoyl-CoA  (intracellular)
   Genes: Afer_0603
   KEGG R08734

Subsystem: Primary bile acid biosynthesis